adenosylcobalamin biosynthesis from cobyrinate a,c-diamide I in Pseudomonas putida KT2440
Subsystem of RA7 (SystemsBioinformatics/pub-data), a genome-scale metabolic model of Pseudomonas putida KT2440. It holds 5 reactions and 5 genes.

- ATP + cob(I)yrinate a,c-diamide => adenosyl-cobyrinate a,c-diamide + PPPi in the system. cob(I)yrinic acid a,c-diamide adenosyltransferase (EC 2.5.1.17), encoded by PP_1672.
- 4 ATP + adenosyl-cobyrinate a,c-diamide + 4 L-glutamine + 4 H2O => 4 ADP + adenosylcobyrate + 4 L-glutamate + 4 H+ + 4 phosphate in the system. adenosyl-cobyric acid synthase;adenosyl-cobyrate synthase (EC 6.3.5.10), encoded by PP_1677.
- ATP + adenosylcobyrate + (R)-1-amino-2-propanol O-2-phosphate => adenosyl-cobinamide phosphate + ADP + H+ + phosphate in the system. adenosylcobinamide-phosphate synthase (EC 6.3.1.10), encoded by PP_1675.
- adenosyl-cobinamide phosphate + GTP + H+ => adenosylcobinamide-GDP + diphosphate in the system. cobinamide phosphate guanylyltransferase;GTP:adenosylcobinamide-phosphate guanylyltransferase (EC 2.7.7.62), encoded by PP_1678.
- 5,6-dimethylbenzimidazole + beta-nicotinate D-ribonucleotide => alpha-ribazole 5'-phosphate + nicotinate + H+ in the system. nicotinate D-ribonucleotide:5,6-dimethylbenzimidazole phospho-D-ribosyltransferase;nicotinate-nucleotide--dimethylbenzimidazole phosphoribosyltransferase (EC 2.4.2.21), encoded by PP_1679.